Starch and sucrose metabolism in Homo sapiens (part 1 of 3)
Subsystem of Male whole body metabolic reconstruction, Harvetta. (Digital-Metabolic-Twin-Centre/gpuGEM), a genome-scale metabolic model of Homo sapiens. It holds 312 reactions and 29 genes.

1. Alpha-Amylase, Extracellular (Strch1 -> Strch2) (sIEC) (sIEC_AMY1e[luI])
   8 Water + "Starch, Structure 1 (1,6-{7[1,4-Glc], 4[1,4-Glc]})" → 8 D-Glucose + "Starch, Structure 2 (1,6-{2[1,4-Glc], [1,4-Glc]})"  (luI)
   Genes: SLC3A2 or AMY2B or AMY1C or AMY1A or AMY1B or (SLC3A1 and SLC7A9) or AMY1A or AMY2A

2. Oligo-1, 6-Glucosidase (Strch2 ->Strch3), Extracellular (sIEC) (sIEC_O16G2e[luI])
   Water + "Starch, Structure 2 (1,6-{2[1,4-Glc], [1,4-Glc]})" → D-Glucose + D-Maltose  (luI)
   Genes: SI

3. Alpha-Glucosidase, ExtracellularMalate:Thiosulfate Antiport, MitochondrialMaltose Transport (Uniport)Transport of Maltotetraose, ReversibleAlpha-Glucosidase (sIEC) (sIEC_MALT[luI])
   Water + D-Maltose → 2 D-Glucose  (luI)
   Genes: MGAM

4. Maltose Transport (Uniport) (sIEC) (sIEC_MALTt1r[luI])
   D-Maltose [luI] → D-Maltose [cytosol]
   Genes: SLC2A3

5. Alpha-Glucosidase (sIEC_MALT), EC 3.2.1.20
   Water + D-Maltose → 2 D-Glucose  (cytosol)
   Genes: MGAM
   KEGG R00028; MetaNetX MNXR101350

6. Alpha-Amylase, Extracellular (Glygn2 -> Glygn4) (sIEC) (sIEC_AMY2e[luI])
   8 Water + "Glycogen, Structure 2 (Glycogenin-1,6-{7[1,4-Glc], 4[1,4-Glc]})" → 8 D-Glucose + "Glycogen, Structure 4 (Glycogenin-1,6-{2[1,4-Glc], [1,4-Glc]})"  (luI)
   Genes: SLC3A2 or AMY2B or AMY1C or AMY1A or AMY1B or (SLC3A1 and SLC7A9) or AMY1A or AMY2A

7. Oligo-1, 6-Glucosidase (Glygn4 -> Glygn5), Extracellular (sIEC) (sIEC_O16G1e[luI])
   Water + "Glycogen, Structure 4 (Glycogenin-1,6-{2[1,4-Glc], [1,4-Glc]})" → D-Glucose + "Glycogen, Structure 5 (Glycogenin-2[1,4-Glc])"  (luI)
   Genes: SI

8. Glucoamylase, Extracellular (Glygn5 -> Malt) (sIEC) (sIEC_GAMYe[luI])
   Water + "Glycogen, Structure 5 (Glycogenin-2[1,4-Glc])" → Tyr-194 Of Apo-Glycogenin Protein (Primer For Glycogen Synthesis) + D-Maltose  (luI)
   Genes: MGAM

9. Alpha, Alpha-TrehalaseAlpha, Alpha-Trehalase (sIEC) (sIEC_TREH[luI])
   Water + Trehalose → 2 D-Glucose  (luI)
   Genes: PGGHG or TREH

10. UDPglucose 6-Dehydrogenase (sIEC_UDPGD), EC 1.1.1.22
   Water + 2 NAD + Uridine diphosphate glucose → 3 Hydrogen Ion + 2 NADH + Uridine diphosphate glucuronic acid  (cytosol)
   Genes: UGDH
   KEGG R00286; MetaNetX MNXR105063

11. "Alpha, Alpha-Trehalase" (Colon_TREH), EC 3.2.1.28
   Water + Trehalose → 2 D-Glucose  (cytosol)
   Genes: PGGHG or TREH
   KEGG R06103; MetaNetX MNXR95163

12. UDPglucose 6-Dehydrogenase (Colon_UDPGD), EC 1.1.1.22
   Water + 2 NAD + Uridine diphosphate glucose → 3 Hydrogen Ion + 2 NADH + Uridine diphosphate glucuronic acid  (cytosol)
   Genes: UGDH
   KEGG R00286; MetaNetX MNXR105063

13. UDPglucose Pyrophosphohydrolase (Colon_UDPGP), EC 3.6.1.45, 3.6.1.8, 3.6.1.9
   Water + Uridine diphosphate glucose → 2 Hydrogen Ion + Glucose 1-phosphate + Uridine 5'-monophosphate  (cytosol)
   Genes: ENPP1 or ENPP3 or ENPP2
   KEGG R00287; MetaNetX MNXR105070

14. 3-Phospho-D-Glyceroyl-Phosphate:Alpha-D-Glucose-1-Phosphate 6-Phosphotransferase (Colon_HMR_8585), EC 2.7.1.106
   Glucose 1-phosphate + "Glyceric acid 1,3-biphosphate" → (2R)-2-Hydroxy-3-(phosphonatooxy)propanoate + "Alpha-D-Glucose 1,6-bisphosphate"  (cytosol)
   Genes: PGM2L1
   KEGG R01660

15. Alpha-Amylase (Colon_RE0915E)
   Water + Maltotetraose ⇌ D-Glucose + Maltotriose  (extracellular space)
   Genes: AMY2B or LYZL1 or AMY1A or AMY1B or AMY1C or AMY2A or AMY1A or AMY1B or AMY1C or AMY2A
   MetaNetX MNXR101620

16. "Maltodextrin Glucosidase (Maltotriose), Extracellular" (Colon_MLTG1e), EC 3.2.1.20
   Water + Maltotriose → D-Glucose + D-Maltose  (extracellular space)
   Genes: MGAM
   MetaNetX MNXR101619

17. Oligo-1, 6-Glucosidase (Strch2 ->Strch3), Extracellular (Colon) (Colon_O16G2e[luC])
   Water + "Starch, Structure 2 (1,6-{2[1,4-Glc], [1,4-Glc]})" → D-Glucose + D-Maltose  (luC)
   Genes: SI

18. Alpha-Amylase (Colon) (Colon_RE0915E[luC])
   Water + Maltotetraose ⇌ D-Glucose + Maltotriose  (luC)
   Genes: AMY2B or LYZL1 or AMY1A or AMY1B or AMY1C or AMY2A or AMY1A or AMY1B or AMY1C or AMY2A

19. Alpha-Amylase (Colon) (Colon_RE0926E[luC])
   Water + Maltopentaose ⇌ D-Glucose + Maltotetraose  (luC)
   Genes: AMY1A or AMY1B or AMY1C or AMY2A or AMY1A or AMY1B or AMY1C or AMY2A or AMY2B or LYZL1

20. Alpha-Amylase (Colon) (Colon_RE0935E[luC])
   Water + Maltohexaose ⇌ D-Glucose + Maltopentaose  (luC)
   Genes: AMY1A or AMY1B or AMY1C or AMY2A or AMY1A or AMY1B or AMY1C or AMY2A or AMY2B or LYZL1

21. Transport of Maltotetraose, Reversible (Colon) (Colon_MALTTTRt[luC])
   Maltotetraose [luC] ⇌ Maltotetraose [cytosol]

22. Transport of Maltotetraose, Reversible (Colon) (Colon_MALTTTRt[bpC])
   Maltotetraose [bpC] ⇌ Maltotetraose [cytosol]

23. Maltose Transport (Uniport) (Colon) (Colon_MALTt1r[luC])
   D-Maltose [luC] ⇌ D-Maltose [cytosol]
   Genes: SLC2A3

24. Alpha-Glucosidase (Colon_MALT), EC 3.2.1.20
   Water + D-Maltose → 2 D-Glucose  (cytosol)
   Genes: MGAM
   KEGG R00028; MetaNetX MNXR101350

25. Maltose Transport (Uniport) (Colon) (Colon_MALTt1r[bpC])
   D-Maltose [bpC] ⇌ D-Maltose [cytosol]
   Genes: SLC2A3

26. "Alpha-Glucosidase, Extracellular" (Liver_MALTe), EC 3.2.1.20
   Water + D-Maltose → 2 D-Glucose  (extracellular space)
   Genes: MGAM
   KEGG R00028; MetaNetX MNXR101350

27. "Alpha, Alpha-Trehalase" (Liver_TREH), EC 3.2.1.28
   Water + Trehalose → 2 D-Glucose  (cytosol)
   Genes: PGGHG or TREH
   KEGG R06103; MetaNetX MNXR95163

28. "Alpha, Alpha-Trehalase" (Liver_TREHe), EC 3.2.1.28
   Water + Trehalose → 2 D-Glucose  (extracellular space)
   Genes: TREH
   KEGG R06103; MetaNetX MNXR95163

29. UDPglucose 6-Dehydrogenase (Liver_UDPGD), EC 1.1.1.22
   Water + 2 NAD + Uridine diphosphate glucose → 3 Hydrogen Ion + 2 NADH + Uridine diphosphate glucuronic acid  (cytosol)
   Genes: UGDH
   KEGG R00286; MetaNetX MNXR105063

30. Maltose Transport (Uniport) (Liver) (Liver_MALTt1r[bdL])
   D-Maltose [bdL] ⇌ D-Maltose [cytosol]
   Genes: SLC2A3

31. Alpha-Glucosidase (Liver_MALT), EC 3.2.1.20
   Water + D-Maltose → 2 D-Glucose  (cytosol)
   Genes: MGAM
   KEGG R00028; MetaNetX MNXR101350

32. Maltose Transport (Uniport) (Liver) (Liver_MALTt1r[bpL])
   D-Maltose [bpL] ⇌ D-Maltose [cytosol]
   Genes: SLC2A3

33. Transport of Maltotetraose, Reversible (Liver) (Liver_MALTTTRt[bpL])
   Maltotetraose [bpL] ⇌ Maltotetraose [cytosol]

34. "Alpha-Glucosidase, Extracellular" (Gall_MALTe), EC 3.2.1.20
   Water + D-Maltose → 2 D-Glucose  (extracellular space)
   Genes: MGAM
   KEGG R00028; MetaNetX MNXR101350

35. "Alpha, Alpha-Trehalase" (Gall_TREH), EC 3.2.1.28
   Water + Trehalose → 2 D-Glucose  (cytosol)
   Genes: PGGHG or TREH
   KEGG R06103; MetaNetX MNXR95163

36. UDPglucose 6-Dehydrogenase (Gall_UDPGD), EC 1.1.1.22
   Water + 2 NAD + Uridine diphosphate glucose → 3 Hydrogen Ion + 2 NADH + Uridine diphosphate glucuronic acid  (cytosol)
   Genes: UGDH
   KEGG R00286; MetaNetX MNXR105063

37. UDPglucose Pyrophosphohydrolase (Gall_UDPGP), EC 3.6.1.45, 3.6.1.8, 3.6.1.9
   Water + Uridine diphosphate glucose → 2 Hydrogen Ion + Glucose 1-phosphate + Uridine 5'-monophosphate  (cytosol)
   Genes: ENPP1 or ENPP3 or ENPP2
   KEGG R00287; MetaNetX MNXR105070

38. Alpha-Glucosidase (Gall_MALT), EC 3.2.1.20
   Water + D-Maltose → 2 D-Glucose  (cytosol)
   Genes: MGAM
   KEGG R00028; MetaNetX MNXR101350

39. Alpha-Glucosidase, Extracellular (Gall) (Gall_MALTe[bdG])
   Water + D-Maltose → 2 D-Glucose  (bdG)
   Genes: MGAM

40. "Alpha, Alpha-Trehalase" (Pancreas_TREH), EC 3.2.1.28
   Water + Trehalose → 2 D-Glucose  (cytosol)
   Genes: PGGHG or TREH
   KEGG R06103; MetaNetX MNXR95163

41. UDPglucose 6-Dehydrogenase (Pancreas_UDPGD), EC 1.1.1.22
   Water + 2 NAD + Uridine diphosphate glucose → 3 Hydrogen Ion + 2 NADH + Uridine diphosphate glucuronic acid  (cytosol)
   Genes: UGDH
   KEGG R00286; MetaNetX MNXR105063

42. UDPglucose Pyrophosphohydrolase (Pancreas_UDPGP), EC 3.6.1.45, 3.6.1.8, 3.6.1.9
   Water + Uridine diphosphate glucose → 2 Hydrogen Ion + Glucose 1-phosphate + Uridine 5'-monophosphate  (cytosol)
   Genes: ENPP1 or ENPP3 or ENPP2
   KEGG R00287; MetaNetX MNXR105070

43. Transport of Maltotetraose, Reversible (Pancreas) (Pancreas_MALTTTRt[luP])
   Maltotetraose [luP] ⇌ Maltotetraose [cytosol]

44. Maltose Transport (Uniport) (Pancreas) (Pancreas_MALTt1r[luP])
   D-Maltose [luP] ⇌ D-Maltose [cytosol]
   Genes: SLC2A3

45. Alpha-Glucosidase (Pancreas_MALT), EC 3.2.1.20
   Water + D-Maltose → 2 D-Glucose  (cytosol)
   Genes: MGAM
   KEGG R00028; MetaNetX MNXR101350

46. "Alpha, Alpha-Trehalase" (Kidney_TREH), EC 3.2.1.28
   Water + Trehalose → 2 D-Glucose  (cytosol)
   Genes: PGGHG or TREH
   KEGG R06103; MetaNetX MNXR95163

47. UDPglucose 6-Dehydrogenase (Kidney_UDPGD), EC 1.1.1.22
   Water + 2 NAD + Uridine diphosphate glucose → 3 Hydrogen Ion + 2 NADH + Uridine diphosphate glucuronic acid  (cytosol)
   Genes: UGDH
   KEGG R00286; MetaNetX MNXR105063

48. UDPglucose Pyrophosphohydrolase (Kidney_UDPGP), EC 3.6.1.45, 3.6.1.8, 3.6.1.9
   Water + Uridine diphosphate glucose → 2 Hydrogen Ion + Glucose 1-phosphate + Uridine 5'-monophosphate  (cytosol)
   Genes: ENPP1 or ENPP3 or ENPP2
   KEGG R00287; MetaNetX MNXR105070

49. 3-Phospho-D-Glyceroyl-Phosphate:Alpha-D-Glucose-1-Phosphate 6-Phosphotransferase (Kidney_HMR_8585), EC 2.7.1.106
   Glucose 1-phosphate + "Glyceric acid 1,3-biphosphate" → (2R)-2-Hydroxy-3-(phosphonatooxy)propanoate + "Alpha-D-Glucose 1,6-bisphosphate"  (cytosol)
   Genes: PGM2L1
   KEGG R01660

50. Alpha-Glucosidase (Kidney_MALT), EC 3.2.1.20
   Water + D-Maltose → 2 D-Glucose  (cytosol)
   Genes: MGAM
   KEGG R00028; MetaNetX MNXR101350

51. Glycogen Debranching Enzyme (Spleen_GLDBRAN)
   Water + "Phosphorylase-Limit Dextrin (Glycogenin-1,6{4[1,4-Glc], 4[1,4-Glc]})" → D-Glucose + "Glycogen, Structure 3 (Glycogenin-7[1,4-Glc])"  (cytosol)
   Genes: AGL or AGL or AGL or AGL or AGL or AGL
   MetaNetX MNXR100242

52. Glycogen Phosphorylase (Amyls -> Glc-D) (Spleen_GLPASE2)
   7 Water + "Glycogen, Structure 3 (Glycogenin-7[1,4-Glc])" → 7 D-Glucose + Tyr-194 Of Apo-Glycogenin Protein (Primer For Glycogen Synthesis)  (cytosol)
   Genes: PYGB or PYGL or PYGM
   MetaNetX MNXR100266

53. UDPglucose Pyrophosphohydrolase (Spleen_UDPGP), EC 3.6.1.45, 3.6.1.8, 3.6.1.9
   Water + Uridine diphosphate glucose → 2 Hydrogen Ion + Glucose 1-phosphate + Uridine 5'-monophosphate  (cytosol)
   Genes: ENPP1 or ENPP3 or ENPP2
   KEGG R00287; MetaNetX MNXR105070

54. Alpha-Glucosidase (Spleen_MALT), EC 3.2.1.20
   Water + D-Maltose → 2 D-Glucose  (cytosol)
   Genes: MGAM
   KEGG R00028; MetaNetX MNXR101350

55. "Alpha, Alpha-Trehalase" (Brain_TREH), EC 3.2.1.28
   Water + Trehalose → 2 D-Glucose  (cytosol)
   Genes: PGGHG or TREH
   KEGG R06103; MetaNetX MNXR95163

56. UDPglucose Pyrophosphohydrolase (Brain_UDPGP), EC 3.6.1.45, 3.6.1.8, 3.6.1.9
   Water + Uridine diphosphate glucose → 2 Hydrogen Ion + Glucose 1-phosphate + Uridine 5'-monophosphate  (cytosol)
   Genes: ENPP1 or ENPP3 or ENPP2
   KEGG R00287; MetaNetX MNXR105070

57. 3-Phospho-D-Glyceroyl-Phosphate:Alpha-D-Glucose-1-Phosphate 6-Phosphotransferase (Brain_HMR_8585), EC 2.7.1.106
   Glucose 1-phosphate + "Glyceric acid 1,3-biphosphate" → (2R)-2-Hydroxy-3-(phosphonatooxy)propanoate + "Alpha-D-Glucose 1,6-bisphosphate"  (cytosol)
   Genes: PGM2L1
   KEGG R01660

58. Alpha-Amylase (Brain_RE0915C)
   Water + Maltotetraose ⇌ D-Fructose + Maltotriose  (cytosol)
   MetaNetX MNXR103479

59. Maltodextrin Glucosidase (Maltotriose) (Brain_MLTG1), EC 3.2.1.20
   Water + Maltotriose → D-Glucose + D-Maltose  (cytosol)
   Genes: GANC
   MetaNetX MNXR101619

60. Alpha-Glucosidase (Brain_MALT), EC 3.2.1.20
   Water + D-Maltose → 2 D-Glucose  (cytosol)
   Genes: MGAM
   KEGG R00028; MetaNetX MNXR101350

61. Alpha-Amylase (Brain_RE0958E)
   Water + Maltodecaose ⇌ D-Glucose + Maltononaose  (extracellular space)
   Genes: AMY1A or AMY1B or AMY1C or AMY2A or AMY1A or AMY1B or AMY1C or AMY2A or AMY2B or LYZL1
   MetaNetX MNXR103497

62. Glycogen Debranching Enzyme (Lung_GLDBRAN)
   Water + "Phosphorylase-Limit Dextrin (Glycogenin-1,6{4[1,4-Glc], 4[1,4-Glc]})" → D-Glucose + "Glycogen, Structure 3 (Glycogenin-7[1,4-Glc])"  (cytosol)
   Genes: AGL or AGL or AGL or AGL or AGL or AGL
   MetaNetX MNXR100242

63. Glycogen Phosphorylase (Amyls -> Glc-D) (Lung_GLPASE2)
   7 Water + "Glycogen, Structure 3 (Glycogenin-7[1,4-Glc])" → 7 D-Glucose + Tyr-194 Of Apo-Glycogenin Protein (Primer For Glycogen Synthesis)  (cytosol)
   Genes: PYGB or PYGL or PYGM
   MetaNetX MNXR100266

64. "Alpha, Alpha-Trehalase" (Lung_TREH), EC 3.2.1.28
   Water + Trehalose → 2 D-Glucose  (cytosol)
   Genes: PGGHG or TREH
   KEGG R06103; MetaNetX MNXR95163

65. UDPglucose 6-Dehydrogenase (Lung_UDPGD), EC 1.1.1.22
   Water + 2 NAD + Uridine diphosphate glucose → 3 Hydrogen Ion + 2 NADH + Uridine diphosphate glucuronic acid  (cytosol)
   Genes: UGDH
   KEGG R00286; MetaNetX MNXR105063

66. UDPglucose Pyrophosphohydrolase (Lung_UDPGP), EC 3.6.1.45, 3.6.1.8, 3.6.1.9
   Water + Uridine diphosphate glucose → 2 Hydrogen Ion + Glucose 1-phosphate + Uridine 5'-monophosphate  (cytosol)
   Genes: ENPP1 or ENPP3 or ENPP2
   KEGG R00287; MetaNetX MNXR105070

67. Alpha-Amylase (Lung_RE0915C)
   Water + Maltotetraose ⇌ D-Fructose + Maltotriose  (cytosol)
   MetaNetX MNXR103479

68. Maltodextrin Glucosidase (Maltotriose) (Lung_MLTG1), EC 3.2.1.20
   Water + Maltotriose → D-Glucose + D-Maltose  (cytosol)
   Genes: GANC
   MetaNetX MNXR101619

69. Alpha-Glucosidase (Lung_MALT), EC 3.2.1.20
   Water + D-Maltose → 2 D-Glucose  (cytosol)
   Genes: MGAM
   KEGG R00028; MetaNetX MNXR101350

70. Alpha-Amylase (Lung_RE0958E)
   Water + Maltodecaose ⇌ D-Glucose + Maltononaose  (extracellular space)
   Genes: AMY1A or AMY1B or AMY1C or AMY2A or AMY1A or AMY1B or AMY1C or AMY2A or AMY2B or LYZL1
   MetaNetX MNXR103497

71. "Alpha, Alpha-Trehalase" (Muscle_TREH), EC 3.2.1.28
   Water + Trehalose → 2 D-Glucose  (cytosol)
   Genes: PGGHG or TREH
   KEGG R06103; MetaNetX MNXR95163

72. Alpha-Amylase (Muscle_RE0915C)
   Water + Maltotetraose ⇌ D-Fructose + Maltotriose  (cytosol)
   MetaNetX MNXR103479

73. Maltodextrin Glucosidase (Maltotriose) (Muscle_MLTG1), EC 3.2.1.20
   Water + Maltotriose → D-Glucose + D-Maltose  (cytosol)
   Genes: GANC
   MetaNetX MNXR101619

74. Alpha-Amylase (Muscle_RE0958E)
   Water + Maltodecaose ⇌ D-Glucose + Maltononaose  (extracellular space)
   Genes: AMY1A or AMY1B or AMY1C or AMY2A or AMY1A or AMY1B or AMY1C or AMY2A or AMY2B or LYZL1
   MetaNetX MNXR103497

75. "Alpha, Alpha-Trehalase" (Skin_TREH), EC 3.2.1.28
   Water + Trehalose → 2 D-Glucose  (cytosol)
   Genes: PGGHG or TREH
   KEGG R06103; MetaNetX MNXR95163

76. UDPglucose 6-Dehydrogenase (Skin_UDPGD), EC 1.1.1.22
   Water + 2 NAD + Uridine diphosphate glucose → 3 Hydrogen Ion + 2 NADH + Uridine diphosphate glucuronic acid  (cytosol)
   Genes: UGDH
   KEGG R00286; MetaNetX MNXR105063

77. UDPglucose Pyrophosphohydrolase (Skin_UDPGP), EC 3.6.1.45, 3.6.1.8, 3.6.1.9
   Water + Uridine diphosphate glucose → 2 Hydrogen Ion + Glucose 1-phosphate + Uridine 5'-monophosphate  (cytosol)
   Genes: ENPP1 or ENPP3 or ENPP2
   KEGG R00287; MetaNetX MNXR105070

78. Alpha-Amylase (Skin_RE0915C)
   Water + Maltotetraose ⇌ D-Fructose + Maltotriose  (cytosol)
   MetaNetX MNXR103479

79. Maltodextrin Glucosidase (Maltotriose) (Skin_MLTG1), EC 3.2.1.20
   Water + Maltotriose → D-Glucose + D-Maltose  (cytosol)
   Genes: GANC
   MetaNetX MNXR101619

80. Alpha-Glucosidase (Skin_MALT), EC 3.2.1.20
   Water + D-Maltose → 2 D-Glucose  (cytosol)
   Genes: MGAM
   KEGG R00028; MetaNetX MNXR101350

81. Alpha-Amylase (Skin_RE0958E)
   Water + Maltodecaose ⇌ D-Glucose + Maltononaose  (extracellular space)
   Genes: AMY1A or AMY1B or AMY1C or AMY2A or AMY1A or AMY1B or AMY1C or AMY2A or AMY2B or LYZL1
   MetaNetX MNXR103497

82. "Alpha, Alpha-Trehalase" (Adipocytes_TREH), EC 3.2.1.28
   Water + Trehalose → 2 D-Glucose  (cytosol)
   Genes: PGGHG or TREH
   KEGG R06103; MetaNetX MNXR95163

83. UDPglucose Pyrophosphohydrolase (Adipocytes_UDPGP), EC 3.6.1.45, 3.6.1.8, 3.6.1.9
   Water + Uridine diphosphate glucose → 2 Hydrogen Ion + Glucose 1-phosphate + Uridine 5'-monophosphate  (cytosol)
   Genes: ENPP1 or ENPP3 or ENPP2
   KEGG R00287; MetaNetX MNXR105070

84. Alpha-Amylase (Adipocytes_RE0915C)
   Water + Maltotetraose ⇌ D-Fructose + Maltotriose  (cytosol)
   MetaNetX MNXR103479

85. Maltodextrin Glucosidase (Maltotriose) (Adipocytes_MLTG1), EC 3.2.1.20
   Water + Maltotriose → D-Glucose + D-Maltose  (cytosol)
   Genes: GANC
   MetaNetX MNXR101619

86. Alpha-Glucosidase (Adipocytes_MALT), EC 3.2.1.20
   Water + D-Maltose → 2 D-Glucose  (cytosol)
   Genes: MGAM
   KEGG R00028; MetaNetX MNXR101350

87. Alpha-Glucosidase (Retina_MALT), EC 3.2.1.20
   Water + D-Maltose → 2 D-Glucose  (cytosol)
   Genes: MGAM
   KEGG R00028; MetaNetX MNXR101350

88. "Alpha, Alpha-Trehalase" (Heart_TREH), EC 3.2.1.28
   Water + Trehalose → 2 D-Glucose  (cytosol)
   Genes: PGGHG or TREH
   KEGG R06103; MetaNetX MNXR95163

89. Alpha-Amylase (Heart_RE0915C)
   Water + Maltotetraose ⇌ D-Fructose + Maltotriose  (cytosol)
   MetaNetX MNXR103479

90. Maltodextrin Glucosidase (Maltotriose) (Heart_MLTG1), EC 3.2.1.20
   Water + Maltotriose → D-Glucose + D-Maltose  (cytosol)
   Genes: GANC
   MetaNetX MNXR101619

91. Alpha-Glucosidase (Heart_MALT), EC 3.2.1.20
   Water + D-Maltose → 2 D-Glucose  (cytosol)
   Genes: MGAM
   KEGG R00028; MetaNetX MNXR101350

92. Alpha-Amylase (Heart_RE0958E)
   Water + Maltodecaose ⇌ D-Glucose + Maltononaose  (extracellular space)
   Genes: AMY1A or AMY1B or AMY1C or AMY2A or AMY1A or AMY1B or AMY1C or AMY2A or AMY2B or LYZL1
   MetaNetX MNXR103497

93. UDPglucose Pyrophosphohydrolase (Scord_UDPGP), EC 3.6.1.45, 3.6.1.8, 3.6.1.9
   Water + Uridine diphosphate glucose → 2 Hydrogen Ion + Glucose 1-phosphate + Uridine 5'-monophosphate  (cytosol)
   Genes: ENPP1 or ENPP3 or ENPP2
   KEGG R00287; MetaNetX MNXR105070

94. Alpha-Amylase (Scord_RE0958E)
   Water + Maltodecaose ⇌ D-Glucose + Maltononaose  (extracellular space)
   Genes: AMY1A or AMY1B or AMY1C or AMY2A or AMY1A or AMY1B or AMY1C or AMY2A or AMY2B or LYZL1
   MetaNetX MNXR103497

95. "Alpha, Alpha-Trehalase" (Agland_TREH), EC 3.2.1.28
   Water + Trehalose → 2 D-Glucose  (cytosol)
   Genes: PGGHG or TREH
   KEGG R06103; MetaNetX MNXR95163

96. UDPglucose 6-Dehydrogenase (Agland_UDPGD), EC 1.1.1.22
   Water + 2 NAD + Uridine diphosphate glucose → 3 Hydrogen Ion + 2 NADH + Uridine diphosphate glucuronic acid  (cytosol)
   Genes: UGDH
   KEGG R00286; MetaNetX MNXR105063

97. UDPglucose Pyrophosphohydrolase (Agland_UDPGP), EC 3.6.1.45, 3.6.1.8, 3.6.1.9
   Water + Uridine diphosphate glucose → 2 Hydrogen Ion + Glucose 1-phosphate + Uridine 5'-monophosphate  (cytosol)
   Genes: ENPP1 or ENPP3 or ENPP2
   KEGG R00287; MetaNetX MNXR105070

98. Alpha-Amylase (Agland_RE0958E)
   Water + Maltodecaose ⇌ D-Glucose + Maltononaose  (extracellular space)
   Genes: AMY1A or AMY1B or AMY1C or AMY2A or AMY1A or AMY1B or AMY1C or AMY2A or AMY2B or LYZL1
   MetaNetX MNXR103497

99. Alpha-Glucosidase (Agland_MALT), EC 3.2.1.20
   Water + D-Maltose → 2 D-Glucose  (cytosol)
   Genes: MGAM
   KEGG R00028; MetaNetX MNXR101350

100. "Alpha, Alpha-Trehalase" (Urinarybladder_TREH), EC 3.2.1.28
   Water + Trehalose → 2 D-Glucose  (cytosol)
   Genes: PGGHG or TREH
   KEGG R06103; MetaNetX MNXR95163

101. UDPglucose 6-Dehydrogenase (Urinarybladder_UDPGD), EC 1.1.1.22
   Water + 2 NAD + Uridine diphosphate glucose → 3 Hydrogen Ion + 2 NADH + Uridine diphosphate glucuronic acid  (cytosol)
   Genes: UGDH
   KEGG R00286; MetaNetX MNXR105063

102. UDPglucose Pyrophosphohydrolase (Urinarybladder_UDPGP), EC 3.6.1.45, 3.6.1.8, 3.6.1.9
   Water + Uridine diphosphate glucose → 2 Hydrogen Ion + Glucose 1-phosphate + Uridine 5'-monophosphate  (cytosol)
   Genes: ENPP1 or ENPP3 or ENPP2
   KEGG R00287; MetaNetX MNXR105070

103. Alpha-Amylase (Urinarybladder_RE0915C)
   Water + Maltotetraose ⇌ D-Fructose + Maltotriose  (cytosol)
   MetaNetX MNXR103479

104. Maltodextrin Glucosidase (Maltotriose) (Urinarybladder_MLTG1), EC 3.2.1.20
   Water + Maltotriose → D-Glucose + D-Maltose  (cytosol)
   Genes: GANC
   MetaNetX MNXR101619

105. Alpha-Glucosidase (Urinarybladder_MALT), EC 3.2.1.20
   Water + D-Maltose → 2 D-Glucose  (cytosol)
   Genes: MGAM
   KEGG R00028; MetaNetX MNXR101350

106. Alpha-Amylase (Urinarybladder_RE0958E)
   Water + Maltodecaose ⇌ D-Glucose + Maltononaose  (extracellular space)
   Genes: AMY1A or AMY1B or AMY1C or AMY2A or AMY1A or AMY1B or AMY1C or AMY2A or AMY2B or LYZL1
   MetaNetX MNXR103497

107. "Alpha, Alpha-Trehalase" (Thyroidgland_TREH), EC 3.2.1.28
   Water + Trehalose → 2 D-Glucose  (cytosol)
   Genes: PGGHG or TREH
   KEGG R06103; MetaNetX MNXR95163

108. UDPglucose Pyrophosphohydrolase (Thyroidgland_UDPGP), EC 3.6.1.45, 3.6.1.8, 3.6.1.9
   Water + Uridine diphosphate glucose → 2 Hydrogen Ion + Glucose 1-phosphate + Uridine 5'-monophosphate  (cytosol)
   Genes: ENPP1 or ENPP3 or ENPP2
   KEGG R00287; MetaNetX MNXR105070

109. Alpha-Glucosidase (Thyroidgland_MALT), EC 3.2.1.20
   Water + D-Maltose → 2 D-Glucose  (cytosol)
   Genes: MGAM
   KEGG R00028; MetaNetX MNXR101350

110. "Alpha, Alpha-Trehalase" (Pthyroidgland_TREH), EC 3.2.1.28
   Water + Trehalose → 2 D-Glucose  (cytosol)
   Genes: PGGHG or TREH
   KEGG R06103; MetaNetX MNXR95163

111. UDPglucose 6-Dehydrogenase (Pthyroidgland_UDPGD), EC 1.1.1.22
   Water + 2 NAD + Uridine diphosphate glucose → 3 Hydrogen Ion + 2 NADH + Uridine diphosphate glucuronic acid  (cytosol)
   Genes: UGDH
   KEGG R00286; MetaNetX MNXR105063

112. UDPglucose Pyrophosphohydrolase (Pthyroidgland_UDPGP), EC 3.6.1.45, 3.6.1.8, 3.6.1.9
   Water + Uridine diphosphate glucose → 2 Hydrogen Ion + Glucose 1-phosphate + Uridine 5'-monophosphate  (cytosol)
   Genes: ENPP1 or ENPP3 or ENPP2
   KEGG R00287; MetaNetX MNXR105070

113. Alpha-Amylase (Pthyroidgland_RE0958E)
   Water + Maltodecaose ⇌ D-Glucose + Maltononaose  (extracellular space)
   Genes: AMY1A or AMY1B or AMY1C or AMY2A or AMY1A or AMY1B or AMY1C or AMY2A or AMY2B or LYZL1
   MetaNetX MNXR103497

114. Alpha-Glucosidase (Pthyroidgland_MALT), EC 3.2.1.20
   Water + D-Maltose → 2 D-Glucose  (cytosol)
   Genes: MGAM
   KEGG R00028; MetaNetX MNXR101350

115. "Alpha, Alpha-Trehalase" (Stomach_TREH), EC 3.2.1.28
   Water + Trehalose → 2 D-Glucose  (cytosol)
   Genes: PGGHG or TREH
   KEGG R06103; MetaNetX MNXR95163

116. UDPglucose 6-Dehydrogenase (Stomach_UDPGD), EC 1.1.1.22
   Water + 2 NAD + Uridine diphosphate glucose → 3 Hydrogen Ion + 2 NADH + Uridine diphosphate glucuronic acid  (cytosol)
   Genes: UGDH
   KEGG R00286; MetaNetX MNXR105063

117. UDPglucose Pyrophosphohydrolase (Stomach_UDPGP), EC 3.6.1.45, 3.6.1.8, 3.6.1.9
   Water + Uridine diphosphate glucose → 2 Hydrogen Ion + Glucose 1-phosphate + Uridine 5'-monophosphate  (cytosol)
   Genes: ENPP1 or ENPP3 or ENPP2
   KEGG R00287; MetaNetX MNXR105070

118. Alpha-Glucosidase (Stomach_MALT), EC 3.2.1.20
   Water + D-Maltose → 2 D-Glucose  (cytosol)
   Genes: MGAM
   KEGG R00028; MetaNetX MNXR101350

119. UDPglucose 6-Dehydrogenase (Ovary_UDPGD), EC 1.1.1.22
   Water + 2 NAD + Uridine diphosphate glucose → 3 Hydrogen Ion + 2 NADH + Uridine diphosphate glucuronic acid  (cytosol)
   Genes: UGDH
   KEGG R00286; MetaNetX MNXR105063

120. Alpha-Amylase (Ovary_RE0958E)
   Water + Maltodecaose ⇌ D-Glucose + Maltononaose  (extracellular space)
   Genes: AMY1A or AMY1B or AMY1C or AMY2A or AMY1A or AMY1B or AMY1C or AMY2A or AMY2B or LYZL1
   MetaNetX MNXR103497

121. "Alpha, Alpha-Trehalase" (Uterus_TREH), EC 3.2.1.28
   Water + Trehalose → 2 D-Glucose  (cytosol)
   Genes: PGGHG or TREH
   KEGG R06103; MetaNetX MNXR95163

122. UDPglucose 6-Dehydrogenase (Uterus_UDPGD), EC 1.1.1.22
   Water + 2 NAD + Uridine diphosphate glucose → 3 Hydrogen Ion + 2 NADH + Uridine diphosphate glucuronic acid  (cytosol)
   Genes: UGDH
   KEGG R00286; MetaNetX MNXR105063

123. UDPglucose Pyrophosphohydrolase (Uterus_UDPGP), EC 3.6.1.45, 3.6.1.8, 3.6.1.9
   Water + Uridine diphosphate glucose → 2 Hydrogen Ion + Glucose 1-phosphate + Uridine 5'-monophosphate  (cytosol)
   Genes: ENPP1 or ENPP3 or ENPP2
   KEGG R00287; MetaNetX MNXR105070

124. "Alpha, Alpha-Trehalase" (Breast_TREH), EC 3.2.1.28
   Water + Trehalose → 2 D-Glucose  (cytosol)
   Genes: PGGHG or TREH
   KEGG R06103; MetaNetX MNXR95163

125. UDPglucose 6-Dehydrogenase (Breast_UDPGD), EC 1.1.1.22
   Water + 2 NAD + Uridine diphosphate glucose → 3 Hydrogen Ion + 2 NADH + Uridine diphosphate glucuronic acid  (cytosol)
   Genes: UGDH
   KEGG R00286; MetaNetX MNXR105063

126. UDPglucose Pyrophosphohydrolase (Breast_UDPGP), EC 3.6.1.45, 3.6.1.8, 3.6.1.9
   Water + Uridine diphosphate glucose → 2 Hydrogen Ion + Glucose 1-phosphate + Uridine 5'-monophosphate  (cytosol)
   Genes: ENPP1 or ENPP3 or ENPP2
   KEGG R00287; MetaNetX MNXR105070

127. Alpha-Glucosidase (Breast_MALT), EC 3.2.1.20
   Water + D-Maltose → 2 D-Glucose  (cytosol)
   Genes: MGAM
   KEGG R00028; MetaNetX MNXR101350

128. "Alpha, Alpha-Trehalase" (Cervix_TREH), EC 3.2.1.28
   Water + Trehalose → 2 D-Glucose  (cytosol)
   Genes: PGGHG or TREH
   KEGG R06103; MetaNetX MNXR95163

129. Alpha-Amylase (Cervix_RE0915C)
   Water + Maltotetraose ⇌ D-Fructose + Maltotriose  (cytosol)
   MetaNetX MNXR103479

130. Maltodextrin Glucosidase (Maltotriose) (Cervix_MLTG1), EC 3.2.1.20
   Water + Maltotriose → D-Glucose + D-Maltose  (cytosol)
   Genes: GANC
   MetaNetX MNXR101619

131. Alpha-Glucosidase (Cervix_MALT), EC 3.2.1.20
   Water + D-Maltose → 2 D-Glucose  (cytosol)
   Genes: MGAM
   KEGG R00028; MetaNetX MNXR101350

132. Alpha-Amylase (Cervix_RE0958E)
   Water + Maltodecaose ⇌ D-Glucose + Maltononaose  (extracellular space)
   Genes: AMY1A or AMY1B or AMY1C or AMY2A or AMY1A or AMY1B or AMY1C or AMY2A or AMY2B or LYZL1
   MetaNetX MNXR103497

133. "Alpha, Alpha-Trehalase" (Bcells_TREH), EC 3.2.1.28
   Water + Trehalose → 2 D-Glucose  (cytosol)
   Genes: PGGHG or TREH
   KEGG R06103; MetaNetX MNXR95163

134. Alpha-Glucosidase (Bcells_MALT), EC 3.2.1.20
   Water + D-Maltose → 2 D-Glucose  (cytosol)
   Genes: MGAM
   KEGG R00028; MetaNetX MNXR101350